Cardiolipin Biosynthesis CL(10:0/15:0/21:0/24:0) (SMP0599791)

Organism: Rattus norvegicus
Category: Metabolite Pathway / Metabolic
Propagated by homology from SMP0177931

Summary
Cardiolipin (CL) is an important component of the inner mitochondrial membrane where it constitutes about 20% of the total lipid composition. It is essential for the optimal function of numerous enzymes that are involved in mitochondrial energy metabolism (Wikipedia). Cardiolipin biosynthesis occurs mainly in the mitochondria, but there also exists an alternative synthesis route for CDP-diacylglycerol that takes place in the endoplasmic reticulum. This second route may supplement this pathway. All membrane-localized enzymes are coloured dark green in the image. First, dihydroxyacetone phosphate (or glycerone phosphate) from glycolysis is used by the cytosolic enzyme glycerol-3-phosphate dehydrogenase [NAD(+)] to synthesize sn-glycerol 3-phosphate. Second, the mitochondrial outer membrane enzyme glycerol-3-phosphate acyltransferase esterifies an acyl-group to the sn-1 position of sn-glycerol 3-phosphate to form 1-acyl-sn-glycerol 3-phosphate (lysophosphatidic acid or LPA). Third, the enzyme 1-acyl-sn-glycerol-3-phosphate acyltransferase converts LPA into phosphatidic acid (PA or 1,2-diacyl-sn-glycerol 3-phosphate) by esterifying an acyl-group to the sn-2 position of the glycerol backbone. PA is then transferred to the inner mitochondrial membrane to continue cardiolipin synthesis. Fourth, magnesium-dependent phosphatidate cytidylyltransferase catalyzes the conversion of PA into CDP-diacylglycerol. Fifth, CDP-diacylglycerol--glycerol-3-phosphate 3-phosphatidyltransferase synthesizes phosphatidylglycerophosphate (PGP). Sixth, phosphatidylglycerophosphatase and protein-tyrosine phosphatase dephosphorylates PGP to form phosphatidylglycerol (PG). Last, cardiolipin synthase catalyzes the synthesis of cardiolipin by transferring a phosphatidyl group from a second CDP-diacylglycerol to PG. It requires a divalent metal cation cofactor.

References
PMID 15057822, PMID 22673903, PMID 15489334, PMID 15632090